KBase model GCF_000018145.1: Lysine biosynthesis
Organism: Dinoroseobacter shibae DFL 12 = DSM 16493
8 reactions and 5 genes.
The model file names no subsystems; reactions are grouped by the subsystem or pathway that their identifiers have in BiGG, VMH, KEGG or MetaCyc, so a group may be only a fragment of its pathway.

1. rxn03012 (rxn03012_c0), EC 3.5.99.-
   L-2-Amino-6-oxopimelate → H2O + H+ + tetrahydrodipicolinate  (cytosol)

2. Succinyl-CoA:2,3,4,5-tetrahydropyridine-2,6-dicarboxylate N-succinyltransferase (rxn03031_c0), EC 2.3.1.117
   CoA + N-Succinyl-L-2-amino-6-oxopimelate → H2O + Succinyl-CoA + tetrahydrodipicolinate  (cytosol)
   Genes: DSHI_RS00030

3. N-Succinyl-LL-2,6-diaminoheptanedioate amidohydrolase (rxn01973_c0), EC 3.5.1.18
   H2O + N-Succinyl-L-2,6-diaminopimelate ⇌ Succinate + LL-2,6-Diaminopimelate  (cytosol)
   Genes: DSHI_RS00055

4. LL-2,6-Diaminoheptanedioate 2-epimerase (rxn01974_c0), EC 5.1.1.7
   LL-2,6-Diaminopimelate ⇌ meso-2,6-Diaminopimelate  (cytosol)
   Genes: DSHI_RS16360

5. UDP-N-acetylmuramoyl-L-alanyl-D-glutamate:(L)-meso-2,6-diaminoheptanedioate gamma-ligase (ADP-forming) (rxn02011_c0), EC 6.3.2.13
   ATP + meso-2,6-Diaminopimelate + UDP-N-acetylmuramoyl-L-alanyl-D-glutamate → ADP + Phosphate + H+ + UDP-N-acetylmuramoyl-L-alanyl-D-gamma-glutamyl-meso-2-6-diaminopimelate  (cytosol)
   Genes: DSHI_RS12570

6. UDP-N-acetylmuramoyl-L-alanyl-D-glutamyl-meso-2,6-diaminoheptanedioate:D-alanyl-D-alanine ligase(ADP-forming) (rxn03164_c0), EC 6.3.2.10, 6.3.2.15
   ATP + Ala-Ala + UDP-N-acetylmuramoyl-L-alanyl-D-gamma-glutamyl-meso-2-6-diaminopimelate → ADP + Phosphate + H+ + UDP-N-acetylmuramoyl-L-alanyl-D-glutamyl-6-carboxy-L-lysyl-D-alanyl- D-alanine  (cytosol)

7. meso-2,6-diaminoheptanedioate carboxy-lyase (L-lysine-forming) (rxn00313_c0), EC 4.1.1.20
   H+ + meso-2,6-Diaminopimelate → CO2 + L-Lysine  (cytosol)
   Genes: DSHI_RS15520

8. 2,3,4,5-Tetrahydrodipicolinate:NADP+ oxidoreductase (rxn02929_c0), EC 1.3.1.26
   NADPH + H+ + Dihydrodipicolinate → NADP + tetrahydrodipicolinate  (cytosol)

Genes: DSHI_RS16360, DSHI_RS12570, DSHI_RS15520, DSHI_RS00030, DSHI_RS00055